242619.8 (emmamglass/PATHGENN): Transport
Organism: Porphyromonas gingivalis W83
30 reactions.
The model file names no subsystems; reactions are grouped by the subsystem or pathway that their identifiers have in BiGG, VMH, KEGG or MetaCyc, so a group may be only a fragment of its pathway.

- L-Tyrosine [extracellular] => L-Tyrosine [cytosol]. L-tyrosine transport via diffusion (extracellular to periplasm), no gene assigned.
- Pyridoxol [extracellular] + H2O [cytosol] + ATP [cytosol] => ADP [cytosol] + Phosphate [cytosol] + H+ [cytosol] + Pyridoxol [cytosol]. Pyridoxine active transporter, no gene assigned.
- L-Tryptophan [extracellular] => L-Tryptophan [cytosol]. tryptophan uptake, no gene assigned.
- L-Isoleucine [extracellular] => L-Isoleucine [cytosol]. L-isoleucine transport via diffusion (extracellular to periplasm), no gene assigned.
- L-Glutamate [extracellular] + L-Proline [extracellular] => L-Proline [cytosol] + L-Glutamate [cytosol]. -, no gene assigned.
- Folate [extracellular] => Folate [cytosol]. Folate Transport (Plasma Membrane), no gene assigned.
- BIOT [extracellular] => BIOT [cytosol]. TRANS-RXN0-240.cp, no gene assigned.
- Mg [extracellular] => Mg [cytosol]. magnesium transport in/out via permease (no H+) (EC 1.A.35.-.-), no gene assigned.
- Ca2+ [extracellular] => Ca2+ [cytosol]. calcium (Ca+2) transport via diffusion (extracellular to periplasm), no gene assigned.
- L-Valine [extracellular] => L-Valine [cytosol]. Trans-Rxnbwi-115362.Ce.Maizeexp.Val_Val, no gene assigned.
- L-Leucine [extracellular] => L-Leucine [cytosol]. L-leucine transport via diffusion (extracellular to periplasm), no gene assigned.
- L-Lysine [extracellular] => L-Lysine [cytosol]. L-lysine transport via diffusion (extracellular to periplasm), no gene assigned.
- Cl- [extracellular] => Cl- [cytosol]. chloride (Cl-1) transport via diffusion (extracellular to periplasm), no gene assigned.
- Riboflavin [extracellular] => Riboflavin [cytosol]. Riboflavin permease, no gene assigned.
- Mn2+ [extracellular] => Mn2+ [cytosol]. manganese transport in via permease (no H+), no gene assigned.
- L-Cysteine [extracellular] => L-Cysteine [cytosol]. L-cysteine transport via diffusion (extracellular to periplasm), no gene assigned.
- L-Threonine [extracellular] => L-Threonine [cytosol]. L-threonine transport via diffusion (extracellular to periplasm), no gene assigned.
- L-Arginine [extracellular] => L-Arginine [cytosol]. L-arginine transport via diffusion (extracellular to periplasm), no gene assigned.
- L-Methionine [extracellular] => L-Methionine [cytosol]. L-methionine transport via diffusion (extracellular to periplasm), no gene assigned.
- K+ [extracellular] => K+ [cytosol]. Potassium uptake (EC 1.A.1.-.-), no gene assigned.
- L-Histidine [extracellular] => L-Histidine [cytosol]. L-histidine transport via diffusion (extracellular to periplasm), no gene assigned.
- Phosphate [extracellular] => Phosphate [cytosol]. phosphate transport via diffusion (extracellular to periplasm), no gene assigned.
- Nicotinamide [extracellular] => Nicotinamide [cytosol]. Nicotinamide Transport, no gene assigned.
- Co2+ [extracellular] => Co2+ [cytosol]. cobalt (Co+2) transport via diffusion (extracellular to periplasm), no gene assigned.
- D-Glucose [extracellular] => D-Glucose [cytosol]. glucose transport via diffusion (extracellular to periplasm), no gene assigned.
- L-Glutamine [extracellular] + Na+ [extracellular] => L-Glutamine [cytosol] + Na+ [cytosol]. Na+ Glutamine symporter, no gene assigned.
- L-Phenylalanine [extracellular] => L-Phenylalanine [cytosol]. L-phenylalanine transport via diffusion (extracellular to periplasm), no gene assigned.
- L-Serine [extracellular] + Na+ [extracellular] => L-Serine [cytosol] + Na+ [cytosol]. L-serine via sodium symport (periplasm), no gene assigned.
- L-Asparagine [extracellular] + Na+ [extracellular] => L-Asparagine [cytosol] + Na+ [cytosol]. Asparagine/Na+ symporter, no gene assigned.
- Glycine [extracellular] => Glycine [cytosol]. Trans-Rxnbwi-115362.Ce.Maizeexp.Gly_Gly, no gene assigned.